MetaCyc:methylerythritol phosphate pathway I in an organism or community that the file does not name
Subsystem of Model Exported from COBRA Toolbox (emilpaulitz/PCM), a genome-scale metabolic model of an organism or community that the file does not name. It holds 12 reactions and 8 genes.

1. CDP-ME_kinase (CDPMEK_h), EC 2.7.1.148
   Adenosine 5-triphosphate + 4-Cytidine_5-diphospho-2-C-methyl-D-erythritol => Adenosine 5-diphosphate + H+, proton + 2-Phospho-4-cytidine_5-diphospho-2-C-methyl-D-erythritol  (chloroplast)
   Genes: ATTul_0_2G26250

2. 1-deoxy-D-xylulose-5-phosphate_isomeroreductase (reversible) (DXPRI_h_REV), EC 1.1.1.267
   NADPH + H+, proton + 1-Deoxy-D-xylulose_5-phosphate => NADP+ + 2-C-Methyl-D-erythritol_4-phosphate  (chloroplast)
   Genes: ATTul_0_5G61020

3. 1-deoxy-D-xylulose-5-phosphate_isomeroreductase (DXPRI_h), EC 1.1.1.267
   NADP+ + 2-C-Methyl-D-erythritol_4-phosphate => NADPH + H+, proton + 1-Deoxy-D-xylulose_5-phosphate  (chloroplast)
   Genes: ATTul_0_5G61020

4. 1-deoxy-D-xylulose-5-phosphate_synthase (DXS_h_EXP_1), EC 2.2.1.7
   Pyruvate + H+, proton + Glyceraldehyde 3-phosphate => 1-Deoxy-D-xylulose_5-phosphate + CO2, carbon dioxide  (chloroplast)
   Genes: ATTul_0_3G30680

5. 1-deoxy-D-xylulose-5-phosphate_synthase (DXS_h_EXP_2), EC 2.2.1.7
   Pyruvate + H+, proton + Glyceraldehyde 3-phosphate => 1-Deoxy-D-xylulose_5-phosphate + CO2, carbon dioxide  (chloroplast)
   Genes: ATTul_0_4G23350

6. 2-C-methyl-D-erythritol 4-phosphate cytidylyltransferase (MEPCT_h), EC 2.7.7.60
   H+, proton + 2-C-Methyl-D-erythritol_4-phosphate + Cytidine triphosphate => Diphosphate, Pyrophosphate + 4-Cytidine_5-diphospho-2-C-methyl-D-erythritol  (chloroplast)
   Genes: ATTul_0_2G11560

7. 2-C-methyl-D-erythritol_4-phosphate_cytidylyltransferase (reversible) (MEPCT_h_REV), EC 2.7.7.60
   Diphosphate, Pyrophosphate + 4-Cytidine_5-diphospho-2-C-methyl-D-erythritol => H+, proton + 2-C-Methyl-D-erythritol_4-phosphate + Cytidine triphosphate  (chloroplast)
   Genes: ATTul_0_2G11560

8. 2-Phospho-4-(cytidine 5'-diphospho)-2-C-methyl-D-erythritol CMP-lyase (cyclizing) (R05637), EC 4.6.1.12
   2-Phospho-4-cytidine_5-diphospho-2-C-methyl-D-erythritol => 2-C-Methyl-D-erythritol 2 4-cyclodiphosphate + Cytidine 5-monophosphate  (chloroplast)
   Genes: ATTul_0_1G56970

9. isopentenyl-diphosphate Delta3-Delta2-isomerase (R01123_EXP_1), EC 5.3.3.2
   [PR0101] Isopentenyl_diphosphate => Dimethylallyl_diphosphate  (chloroplast)
   Genes: ATTul_0_3G11840

10. isopentenyl-diphosphate Delta3-Delta2-isomerase (reversible) (R01123_REV_EXP_1), EC 5.3.3.2
   Dimethylallyl_diphosphate => [PR0101] Isopentenyl_diphosphate  (chloroplast)
   Genes: ATTul_0_3G11840

11. isopentenyl-diphosphate Delta3-Delta2-isomerase (R01123_EXP_2), EC 5.3.3.2
   [PR0101] Isopentenyl_diphosphate => Dimethylallyl_diphosphate  (chloroplast)
   Genes: ATTul_0_5G24010

12. isopentenyl-diphosphate Delta3-Delta2-isomerase (reversible) (R01123_REV_EXP_2), EC 5.3.3.2
   Dimethylallyl_diphosphate => [PR0101] Isopentenyl_diphosphate  (chloroplast)
   Genes: ATTul_0_5G24010

Genes: ATTul_0_2G26250, ATTul_0_5G61020, ATTul_0_3G30680, ATTul_0_4G23350, ATTul_0_2G11560, ATTul_0_3G11840, ATTul_0_5G24010, ATTul_0_1G56970